# Nitrogen metabolism - Thermus thermophilus SG0.5JP17-16
KEGG pathway tts00910
Organism: Thermus thermophilus SG0.5JP17-16 (Prokaryotes > Bacteria > Deinococcota > Thermus)
Genes are placed on KEGG's reference pathway by orthology. The organism may not use every step.
Class: Metabolism > Energy metabolism

Denitrification, nitrate => nitrogen (module M00529, partly present):
Step 1: Nitrate <=> Nitrite. Nitrite + Acceptor + H2O <=> Nitrate + Reduced acceptor (R00798, EC 1.7.99.-). Catalysed by nitrate reductase / nitrite oxidoreductase, alpha subunit: Ththe16_2208; nitrate reductase / nitrite oxidoreductase, beta subunit: Ththe16_2207; nitrate reductase gamma subunit: Ththe16_2205.
Step 2: Nitrite => Nitric oxide. Nitric oxide + H2O + Ferricytochrome c <=> Nitrite + Ferrocytochrome c + H+ (R00783, EC 1.7.2.1). Catalysed by nitrite reductase (NO-forming) / hydroxylamine reductase: Ththe16_2228. Alternatively: Nitric oxide + H2O + Oxidized azurin <=> Nitrite + Reduced azurin + H+ (R00785, EC 1.7.2.1). Catalysed by nitrite reductase (NO-forming) / hydroxylamine reductase: Ththe16_2228.
Step 3: Nitric oxide => Nitrous oxide. 2 Nitric oxide + 2 Ferrocytochrome c + 2 H+ <=> Nitrous oxide + 2 Ferricytochrome c + H2O (R00294, EC 1.7.2.5). Catalysed by nitric oxide reductase subunit C: Ththe16_2231; nitric oxide reductase subunit B: Ththe16_2230.
Step 4: Nitrous oxide => Nitrogen. Reaction R02804. No gene is listed for this step.

Further reactions:
Nitrate => Nitrite. Nitrate + Hydroquinone <=> Nitrite + Quinone + H2O (R09497, EC 1.7.5.1). Catalysed by nitrate reductase / nitrite oxidoreductase, alpha subunit: Ththe16_2208; nitrate reductase / nitrite oxidoreductase, beta subunit: Ththe16_2207; nitrate reductase gamma subunit: Ththe16_2205.
Ammonia => L-Glutamine. ATP + L-Glutamate + Ammonia <=> ADP + Orthophosphate + L-Glutamine (R00253, EC 6.3.1.2). Catalysed by glutamine synthetase: Ththe16_1341.
L-Glutamate <=> Ammonia. L-Glutamate + NAD+ + H2O <=> 2-Oxoglutarate + Ammonia + NADH + H+ (R00243, EC 1.4.1.3). Catalysed by glutamate dehydrogenase (NAD(P)+): Ththe16_1594, Ththe16_1595.
L-Glutamate <=> Ammonia. L-Glutamate + NADP+ + H2O <=> 2-Oxoglutarate + Ammonia + NADPH + H+ (R00248, EC 1.4.1.13, 1.4.1.3). Catalysed by glutamate dehydrogenase (NAD(P)+): Ththe16_1594, Ththe16_1595; glutamate synthase (NADPH) large chain: Ththe16_1480.
L-Glutamine => L-Glutamate. 2 L-Glutamate + NADP+ <=> L-Glutamine + 2-Oxoglutarate + NADPH + H+ (R00114, EC 1.4.1.13). Catalysed by glutamate synthase (NADPH) large chain: Ththe16_1480.
Hydroxylamine => Ammonia. Ammonia + NAD+ + H2O <=> Hydroxylamine + NADH + H+ (R00143, EC 1.7.99.1). Catalysed by nitrite reductase (NO-forming) / hydroxylamine reductase: Ththe16_2228.
2-Nitropropane => Nitrite. Ethylnitronate + Oxygen + Reduced FMN <=> Acetaldehyde + Nitrite + FMN + H2O (R00025, EC 1.13.12.16). Catalysed by nitronate monooxygenase: Ththe16_0282.

Other genes on the map:
Ththe16_2204: major facilitator superfamily MFS_1 [K02575]
